A KEGG organism pathway
Organism: Zymomonas mobilis subsp. mobilis NRRL B-12526 (Prokaryotes > Bacteria > Alphaproteobacteria > Zymomonas)
Projected from a reference pathway through KEGG orthologs, so not all of it need apply to this organism.

Reactions
- 1-Hydroxymethylnaphthalene => 1-Naphthaldehyde. 1-Hydroxymethylnaphthalene + NAD+ <=> 1-Naphthaldehyde + NADH + H+ (R06917, EC 1.1.1.1). Catalysed by S-(hydroxymethyl)glutathione dehydrogenase / alcohol dehydrogenase: A254_01439; alcohol dehydrogenase, propanol-preferring: adhA (A254_00094); alcohol dehydrogenase: adhB (A254_01560).
- (2-Naphthyl)methanol => 2-Naphthaldehyde. (2-Naphthyl)methanol + NAD+ <=> 2-Naphthaldehyde + NADH + H+ (R06927, EC 1.1.1.1). Catalysed by S-(hydroxymethyl)glutathione dehydrogenase / alcohol dehydrogenase: A254_01439; alcohol dehydrogenase, propanol-preferring: adhA; alcohol dehydrogenase: adhB.

This pathway is Naphthalene degradation - Zymomonas mobilis subsp. mobilis NRRL B-12526.
KEGG pathway zmr00626
Class: Metabolism > Xenobiotics biodegradation and metabolism
